Phosphatidylcholine Biosynthesis PC(24:0/20:2(11Z,14Z)) (SMP0015012, PW015883)

Organism: Homo sapiens
Category: Metabolic

Description:
Phosphatidylcholines (PC) are a class of phospholipids that incorporate a phosphocholine headgroup into a diacylglycerol backbone. They are the most abundant phospholipid in eukaryotic cell membranes and has both structural and signalling roles. In eukaryotes, there exist two phosphatidylcholine biosynthesis pathways: the Kennedy pathway and the methylation pathway. The Kennedy pathway begins with the direct phosphorylation of free choline into phosphocholine followed by conversion into CDP-choline and subsequently phosphatidylcholine. It is the major synthesis route in animals. The methylation pathway involves the 3 successive methylations of phosphatidylethanolamine to form phosphatidylcholine. The first reaction of the Kennedy pathway involves the cytosol-localized enzyme choline/ethanolamine kinase catalyzing the conversion of choline into phosphocholine. Second, choline-phosphate cytidylyltransferase, localized to the endoplasmic reticulum membrane, catalyzes the conversion of phosphocholine to CDP-choline. Last, choline/ethanolaminephosphotransferase catalyzes phosphatidylcholine biosynthesis from CDP-choline. It requires either magnesium or manganese ions as cofactors. A parallel Kennedy pathway forms phosphatidylethanolamine from ethanolamine - the only difference being a different enzyme, ethanolamine-phosphate cytidylyltransferase, catalyzing the second step. Phosphatidylethanolamine is also synthesized from phosphatidylserine in the mitochondrial membrane by phosphatidylserine decarboxylase. Phosphatidylethanolamine funnels into the methylation pathway in which phosphatidylethanolamine N-methyltransferase (PEMT) then catalyzes three sequential N-methylation steps to convert phosphatidylethanolamine to phosphatidylcholine. PEMT uses S-adenosyl-L-methionine as a methyl donor.

Steps:
1. PS(24:0/20:2(11Z,14Z)) => PE(24:0/20:2(11Z,14Z)) + Carbon dioxide; catalysed by Phosphatidylserine decarboxylase proenzyme (PISD)
2. PE(24:0/20:2(11Z,14Z)) + S-Adenosylmethionine => S-Adenosylhomocysteine + PE-NMe(24:0/20:2(11Z,14Z)); catalysed by Phosphatidylethanolamine N-methyltransferase (PEMT)
3. PE-NMe(24:0/20:2(11Z,14Z)) + S-Adenosylmethionine => S-Adenosylhomocysteine + PE-NMe2(24:0/20:2(11Z,14Z)); catalysed by Phosphatidylethanolamine N-methyltransferase (PEMT); EC 2.1.1.71
4. PE-NMe2(24:0/20:2(11Z,14Z)) + S-Adenosylmethionine => S-Adenosylhomocysteine + PC(24:0/20:2(11Z,14Z)); catalysed by Phosphatidylethanolamine N-methyltransferase (PEMT); EC 2.1.1.71
5. Ethanolamine + Adenosine triphosphate => Adenosine diphosphate + Hydrogen Ion + O-Phosphoethanolamine; catalysed by Choline kinase alpha (CHKA); EC 2.7.1.82
6. Cytidine triphosphate + O-Phosphoethanolamine => CDP-Ethanolamine + Pyrophosphate; catalysed by Ethanolamine-phosphate cytidylyltransferase (PCYT2); EC 2.7.7.14
7. CDP-Ethanolamine + DG(24:0/20:2(11Z,14Z)/0:0) => Cytidine monophosphate + PE(24:0/20:2(11Z,14Z)); catalysed by Choline/ethanolaminephosphotransferase 1 (CEPT1)
8. Choline + Adenosine triphosphate => Adenosine diphosphate + Phosphorylcholine; catalysed by Choline kinase alpha (CHKA)
9. Cytidine triphosphate + Phosphorylcholine => CDP-Choline + Pyrophosphate; catalysed by Choline-phosphate cytidylyltransferase A (PCYT1A); EC 2.7.7.15
10. CDP-Choline + DG(24:0/20:2(11Z,14Z)/0:0) => Cytidine monophosphate + Hydrogen Ion + PC(24:0/20:2(11Z,14Z)); catalysed by Choline/ethanolaminephosphotransferase 1 (CEPT1)

Proteins:
Phosphatidylethanolamine N-methyltransferase (PEMT, Q9UBM1); Phosphatidylserine decarboxylase proenzyme (PISD, Q9UG56); Ethanolamine-phosphate cytidylyltransferase (PCYT2, Q99447); Choline/ethanolaminephosphotransferase 1 (CEPT1, Q9Y6K0); Choline kinase alpha (CHKA, P35790); Choline-phosphate cytidylyltransferase A (PCYT1A, P49585)

Metabolites:
Adenosine diphosphate; Adenosine triphosphate; CDP-Choline; CDP-Ethanolamine; Carbon dioxide; Choline; Cytidine monophosphate; Cytidine triphosphate; DG(24:0/20:2(11Z,14Z)/0:0); Ethanolamine; Hydrogen Ion; O-Phosphoethanolamine; PC(24:0/20:2(11Z,14Z)); PE(24:0/20:2(11Z,14Z)); PE-NMe(24:0/20:2(11Z,14Z)); PE-NMe2(24:0/20:2(11Z,14Z)); PS(24:0/20:2(11Z,14Z)); Phosphorylcholine; Pyrophosphate; S-Adenosylhomocysteine; S-Adenosylmethionine

References:
PMID 19915674, PMID 22791820, PMID 10893425, PMID 24387990, PMID 24387991, PMID 7918629, PMID 9083101, PMID 14702039